A KEGG organism pathway
Organism: Mannheimia haemolytica D171 (Prokaryotes > Bacteria > other Gammaproteobacteria > Mannheimia)
Projected from a reference pathway through KEGG orthologs, so not all of it need apply to this organism.

Reaction sequence 1
Step 1: Nitrate => Nitrite. Nitrite + Acceptor + H2O <=> Nitrate + Reduced acceptor (R00798, EC 1.7.99.-). Catalysed by nitrate reductase (cytochrome): J450_08525; nitrate reductase (cytochrome), electron transfer subunit: J450_08540. Alternatively: 2 Ferrocytochrome + Nitrate <=> 2 Ferricytochrome + Nitrite + H2O (R03071, EC 1.9.6.1). Catalysed by nitrate reductase (cytochrome): J450_08525.
Step 2: Nitrite => Ammonia. Ammonia + 2 H2O + 6 Ferricytochrome c <=> Nitrite + 6 Ferrocytochrome c + 6 H+ (R05712, EC 1.7.2.2). Catalysed by nitrite reductase (cytochrome c-552): nrfA (J450_09595).

This pathway is Nitrogen metabolism - Mannheimia haemolytica D171.
KEGG pathway mham00910
Class: Metabolism > Energy metabolism
